# Cardiolipin Biosynthesis CL(18:3(9Z,12Z,15Z)/20:1(11Z)/20:4(5Z,8Z,11Z,14Z)/22:0) (SMP0099891, PW100914)

Organism: Drosophila melanogaster
Category: Metabolic

## Description
Cardiolipin (CL) is an important component of the inner mitochondrial membrane where it constitutes about 20% of the total lipid composition. It is essential for the optimal function of numerous enzymes that are involved in mitochondrial energy metabolism (Wikipedia). Cardiolipin biosynthesis occurs mainly in the mitochondria, but there also exists an alternative synthesis route for CDP-diacylglycerol that takes place in the endoplasmic reticulum. This second route may supplement this pathway. All membrane-localized enzymes are coloured dark green in the image. First, dihydroxyacetone phosphate (or glycerone phosphate) from glycolysis is used by the cytosolic enzyme glycerol-3-phosphate dehydrogenase [NAD(+)] to synthesize sn-glycerol 3-phosphate. Second, the mitochondrial outer membrane enzyme glycerol-3-phosphate acyltransferase esterifies an acyl-group to the sn-1 position of sn-glycerol 3-phosphate to form 1-acyl-sn-glycerol 3-phosphate (lysophosphatidic acid or LPA). Third, the enzyme 1-acyl-sn-glycerol-3-phosphate acyltransferase converts LPA into phosphatidic acid (PA or 1,2-diacyl-sn-glycerol 3-phosphate) by esterifying an acyl-group to the sn-2 position of the glycerol backbone. PA is then transferred to the inner mitochondrial membrane to continue cardiolipin synthesis. Fourth, magnesium-dependent phosphatidate cytidylyltransferase catalyzes the conversion of PA into CDP-diacylglycerol. Fifth, CDP-diacylglycerol--glycerol-3-phosphate 3-phosphatidyltransferase synthesizes phosphatidylglycerophosphate (PGP). Sixth, phosphatidylglycerophosphatase and protein-tyrosine phosphatase dephosphorylates PGP to form phosphatidylglycerol (PG). Last, cardiolipin synthase catalyzes the synthesis of cardiolipin by transferring a phosphatidyl group from a second CDP-diacylglycerol to PG. It requires a divalent metal cation cofactor.

## Reactions and transport
1. NADH + Dihydroxyacetone phosphate + Hydrogen Ion => NAD + Glycerol 3-phosphate; catalyst: Glycerol-3-phosphate dehydrogenase [NAD(+)], cytoplasmic (Gpdh)
2. alpha-Linolenoyl-CoA + Glycerol 3-phosphate => Coenzyme A + LPA(18:3(9Z,12Z,15Z)/0:0); catalyst: BcDNA.GH07066 (mino)
3. Gondoyl-CoA + LPA(18:3(9Z,12Z,15Z)/0:0) => Coenzyme A + PA(18:3(9Z,12Z,15Z)/20:1(11Z)); catalyst: 1-acyl-sn-glycerol-3-phosphate acyltransferase (Agpat1)
4. Transport: PA(18:3(9Z,12Z,15Z)/20:1(11Z)) [Mitochondrial Outer Membrane] => PA(18:3(9Z,12Z,15Z)/20:1(11Z)) [Mitochondrial Inner Membrane]
5. PA(18:3(9Z,12Z,15Z)/20:1(11Z)) + Cytidine triphosphate => CDP-DG(18:3(9Z,12Z,15Z)/20:1(11Z)) + Pyrophosphate; catalyst: Phosphatidate cytidylyltransferase (CdsA-RA); EC 2.7.7.41
6. CDP-DG(18:3(9Z,12Z,15Z)/20:1(11Z)) + Glycerol 3-phosphate => PGP(18:3(9Z,12Z,15Z)/20:1(11Z)) + Cytidine monophosphate; catalyst: CDP-diacylglycerol--glycerol-3-phosphate 3-phosphatidyltransferase (PL D); EC 2.7.8.5
7. PGP(18:3(9Z,12Z,15Z)/20:1(11Z)) + Water => PG(18:3(9Z,12Z,15Z)/20:1(11Z)) + Phosphate; catalyst: Phosphatidylglycerophosphatase and protein-tyrosine phosphatase 1 (PTPMT1)
8. CDP-DG(20:4(5Z,8Z,11Z,14Z)/22:0) + PG(18:3(9Z,12Z,15Z)/20:1(11Z)) => Cytidine monophosphate + CL(18:3(9Z,12Z,15Z)/20:1(11Z)/20:4(5Z,8Z,11Z,14Z)/22:0); catalyst: Probable cardiolipin synthase (CMP-forming) (CLS)

## Linked pathways
Glycolysis via Dihydroxyacetone phosphate

## Proteins
Phosphatidate cytidylyltransferase (CdsA-RA, B6IDT4); BcDNA.GH07066 (mino, Q9Y137); 1-acyl-sn-glycerol-3-phosphate acyltransferase (Agpat1, Q9VYJ4); Glycerol-3-phosphate dehydrogenase [NAD(+)], cytoplasmic (Gpdh, Q9VML0); CDP-diacylglycerol--glycerol-3-phosphate 3-phosphatidyltransferase (PL D, Q9VE36); Phosphatidylglycerophosphatase and protein-tyrosine phosphatase 1 (PTPMT1, Q9VCI6); Probable cardiolipin synthase (CMP-forming) (CLS, Q9VBN4)

## Metabolites
CDP-DG(18:3(9Z,12Z,15Z)/20:1(11Z)); CDP-DG(20:4(5Z,8Z,11Z,14Z)/22:0); CL(18:3(9Z,12Z,15Z)/20:1(11Z)/20:4(5Z,8Z,11Z,14Z)/22:0); Coenzyme A; Cytidine monophosphate; Cytidine triphosphate; Dihydroxyacetone phosphate; Glycerol 3-phosphate; Gondoyl-CoA; Hydrogen Ion; LPA(18:3(9Z,12Z,15Z)/0:0); NAD; NADH; PA(18:3(9Z,12Z,15Z)/20:1(11Z)); PG(18:3(9Z,12Z,15Z)/20:1(11Z)); PGP(18:3(9Z,12Z,15Z)/20:1(11Z)); Phosphate; Pyrophosphate; Water; alpha-Linolenoyl-CoA